Pathway: Nitrogen cycle - Sphingobacterium oryzagri
KEGG pathway sop01310
Organism: Sphingobacterium oryzagri (Prokaryotes > Bacteria > Bacteroidota > Sphingobacterium)
Genes are placed on KEGG's reference pathway by orthology. The organism may not use every step.
Only part of this genome's gene assignments is listed here.
Class: Pathway map

This map is essentially the same as map00910 Nitrogen metabolism, but an emphasis here is how chemical compounds are transformed as a biogeochemical cycle and how different microorganisms are involved in specific transformation processes represented by KEGG module M numbers. They include: nitrogen fixation of converting atmospheric nitrogen to ammonia by diazotrophs, such as Rhizobium and Klebsiella, nitrification or oxidation of ammonia to nitrite and nitrate by denitrifying bacteria, such as Nitrosospira, denitrification or reduction of nitrate ultimately to molecular nitrogen by denitrifying bacteria, such as Pseudomonas, dissimilatory nitrate reduction from nitrate to ammonia by many bacteria including Enterobacteria, and annamox or anaerobic ammonium oxidation for conversion of nitrite and ammonium ion directly to molecular nitrogen by certain Planctomycetota. In the nitrogen cycle, eukaryotes are involved only in the energy-consuming assimilatory nitrate reduction. More details of organism groups responsible for each transformation step can be viewed from Taxonomy mapping.

## Reactions
Nitrite => Ammonia. Ammonia + 3 NAD+ + 2 H2O <=> Nitrite + 3 NADH + 3 H+ (R00787, EC 1.7.1.15). Catalysed by nitrite reductase (NADH) large subunit: nirB (PQ465_18760); nitrite reductase (NADH) small subunit: nirD (PQ465_18765).
